One subsystem of Listeria_monocytogenes_4a_L99 (opencobra/cobratoolbox), a genome-scale metabolic model of Listeria monocytogenes: 132 reactions and 9 genes.

- H+ + Malonyl-[acyl-carrier protein] + 2-methylpropionyl-ACP,isobutyryl-ACP → acyl carrier protein + CO2 + 4-methyl-3-oxo-pentanoyl-ACP in the cytosol. 2-methylpropionyl-ACPmalonyl-[acyl-carrier-protein] C-acyltransferase (decarboxylating), encoded by 565047.3.peg.2294 and 565047.3.peg.2293.
- H+ + NADPH + 4-methyl-3-oxo-pentanoyl-ACP ⇌ NADP+ + 4-methyl-3-hydroxy-pentanoyl-ACP in the cytosol. 4-methyl-3-oxo-pentanoyl-ACPNADP+ oxidoreductase, encoded by 565047.3.peg.1889 or 565047.3.peg.1663 or 565047.3.peg.365 or 565047.3.peg.1471.
- 4-methyl-3-hydroxy-pentanoyl-ACP → H2O + 4-methyl-trans-pent-2-enoyl-ACP in the cytosol. 4-methyl-3-hydroxy-pentanoyl-ACP hydro-lyase, encoded by 565047.3.peg.2557.
- H+ + NADPH + 4-methyl-trans-pent-2-enoyl-ACP → NADP+ + 4-methyl-pentanoyl-ACP in the cytosol. 4mtpent2eACP[c][e]:nad[c]P+ oxidoreductase (A-specific), encoded by 565047.3.peg.1767.
- H+ + Malonyl-[acyl-carrier protein] + 4-methyl-pentanoyl-ACP → acyl carrier protein + CO2 + 6-methyl-3-oxo-heptanoyl-ACP in the cytosol. 4-methyl-pentanoyl-ACPmalonyl-[acyl-carrier-protein] C-acyltransferase (decarboxylating), encoded by 565047.3.peg.2294 and 565047.3.peg.2293.
- H+ + NADPH + 6-methyl-3-oxo-heptanoyl-ACP ⇌ NADP+ + 6-methyl-3-hydroxy-heptanoyl-ACP in the cytosol. 6-methyl-3-oxo-heptanoyl-ACPNADP+ oxidoreductase, encoded by 565047.3.peg.1889 or 565047.3.peg.1663 or 565047.3.peg.365 or 565047.3.peg.1471.
- 6-methyl-3-hydroxy-heptanoyl-ACP → H2O + 6-methyl-trans-hept-2-enoyl-ACP in the cytosol. 6-methyl-3-hydroxy-heptanoyl-ACP hydro-lyase, encoded by 565047.3.peg.2557.
- H+ + NADPH + 6-methyl-trans-hept-2-enoyl-ACP → NADP+ + 6-methyl-heptanoyl-ACP in the cytosol. 6mthept2eACP[c][e]:nad[c]P+ oxidoreductase (A-specific), encoded by 565047.3.peg.1767.
- H+ + Malonyl-[acyl-carrier protein] + 6-methyl-heptanoyl-ACP → acyl carrier protein + CO2 + 8-methyl-3-oxo-nonanoyl-ACP in the cytosol. 6-methyl-heptanoyl-ACPmalonyl-[acyl-carrier-protein] C-acyltransferase (decarboxylating), encoded by 565047.3.peg.2294 and 565047.3.peg.2293.
- H+ + NADPH + 8-methyl-3-oxo-nonanoyl-ACP ⇌ NADP+ + 8-methyl-3-hydroxy-nonanoyl-ACP in the cytosol. 8-methyl-3-oxo-nonanoyl-ACPNADP+ oxidoreductase, encoded by 565047.3.peg.1889 or 565047.3.peg.1663 or 565047.3.peg.365 or 565047.3.peg.1471.
- 8-methyl-3-hydroxy-nonanoyl-ACP → H2O + 8-methyl-trans-non-2-enoyl-ACP in the cytosol. 8-methyl-3-hydroxy-nonanoyl-ACP hydro-lyase, encoded by 565047.3.peg.2557.
- H+ + NADPH + 8-methyl-trans-non-2-enoyl-ACP → NADP+ + 8-methyl-nonanoyl-ACP in the cytosol. 8mtnon2eACP[c][e]:nad[c]P+ oxidoreductase (A-specific), encoded by 565047.3.peg.1767.
- H+ + Malonyl-[acyl-carrier protein] + 8-methyl-nonanoyl-ACP → acyl carrier protein + CO2 + 10-methyl-3-oxo-undecanoyl-ACP in the cytosol. 8-methyl-nonanoyl-ACPmalonyl-[acyl-carrier-protein] C-acyltransferase (decarboxylating), encoded by 565047.3.peg.2294 and 565047.3.peg.2293.
- H+ + NADPH + 10-methyl-3-oxo-undecanoyl-ACP ⇌ NADP+ + 10-methyl-3-hydroxy-undecanoyl-ACP in the cytosol. 10-methyl-3-oxo-undecanoyl-ACPNADP+ oxidoreductase, encoded by 565047.3.peg.1889 or 565047.3.peg.1663 or 565047.3.peg.365 or 565047.3.peg.1471.
- 10-methyl-3-hydroxy-undecanoyl-ACP → H2O + 10-methyl-trans-undec-2-enoyl-ACP in the cytosol. 10-methyl-3-hydroxy-undecanoyl-ACP hydro-lyase, encoded by 565047.3.peg.2557.
- H+ + NADPH + 10-methyl-trans-undec-2-enoyl-ACP → NADP+ + 10-methyl-undecanoyl-ACP in the cytosol. 10mtundec2eACP[c][e]:nad[c]P+ oxidoreductase (A-specific), encoded by 565047.3.peg.1767.
- H+ + Malonyl-[acyl-carrier protein] + 10-methyl-undecanoyl-ACP → acyl carrier protein + CO2 + 12-methyl-3-oxo-tridecanoyl-ACP in the cytosol. 10-methyl-undecanoyl-ACPmalonyl-[acyl-carrier-protein] C-acyltransferase (decarboxylating), encoded by 565047.3.peg.2294 and 565047.3.peg.2293.
- H+ + NADPH + 12-methyl-3-oxo-tridecanoyl-ACP ⇌ NADP+ + 12-methyl-3-hydroxy-tridecanoyl-ACP in the cytosol. 12-methyl-3-oxo-tridecanoyl-ACPNADP+ oxidoreductase, encoded by 565047.3.peg.1889 or 565047.3.peg.1663 or 565047.3.peg.365 or 565047.3.peg.1471.
- 12-methyl-3-hydroxy-tridecanoyl-ACP → H2O + 12-methyl-trans-tridec-2-enoyl-ACP in the cytosol. 12-methyl-3-hydroxy-tridecanoyl-ACP hydro-lyase, encoded by 565047.3.peg.2557.
- H+ + NADPH + 12-methyl-trans-tridec-2-enoyl-ACP → NADP+ + 12-methyl-tridecanoyl-ACP in the cytosol. 12mttritec2eACP[c][e]:nad[c]P+ oxidoreductase (A-specific), encoded by 565047.3.peg.1767.
- H+ + Malonyl-[acyl-carrier protein] + 12-methyl-tridecanoyl-ACP → acyl carrier protein + CO2 + 14-methyl-3-oxo-pentadecanoyl-ACP in the cytosol. 12-methyl-tridecanoyl-ACPmalonyl-[acyl-carrier-protein] C-acyltransferase (decarboxylating), encoded by 565047.3.peg.2294 and 565047.3.peg.2293.
- H+ + NADPH + 14-methyl-3-oxo-pentadecanoyl-ACP ⇌ NADP+ + 14-methyl-3-hydroxy-pentadecanoyl-ACP in the cytosol. 14-methyl-3-oxo-pentadecanoyl-ACPNADP+ oxidoreductase, encoded by 565047.3.peg.1889 or 565047.3.peg.1663 or 565047.3.peg.365 or 565047.3.peg.1471.
- 14-methyl-3-hydroxy-pentadecanoyl-ACP → H2O + 14-methyl-trans-pentadec-2-enoyl-ACP in the cytosol. 14-methyl-3-hydroxy-pentadecanoyl-ACP hydro-lyase, encoded by 565047.3.peg.2557.
- H+ + NADPH + 14-methyl-trans-pentadec-2-enoyl-ACP → NADP+ + 14-methyl-pentadecanoyl-ACP in the cytosol. 14mtpentdec2eACP[c][e]:nad[c]P+ oxidoreductase (A-specific), encoded by 565047.3.peg.1767.
- H+ + 14-methyl-trans-pentadec-2-enoyl-ACP + NADH → NAD+ + 14-methyl-pentadecanoyl-ACP in the cytosol. 14-methyl-trans-pentadec-2-enoyl-ACPNAD+ oxidoreductase (A-specific), encoded by 565047.3.peg.996.
- acyl carrier protein + ATP + laurate → Dodecanoyl-ACP (n-C12:0ACP) + AMP + Diphosphate in the cytosol. acyl-[acyl-carrier-protein] synthetase  (n-C12:0) (EC 6.2.1.), no gene assigned.
- H+ + Malonyl-[acyl-carrier protein] + Dodecanoyl-ACP (n-C12:0ACP) → acyl carrier protein + CO2 + 3-Oxotetradecanoyl-[acyl-carrier protein] in the cytosol. 3-oxoacyl-[acyl-carrier-protein] synthase (n-C14:0) (EC 2.3.1.86), encoded by 565047.3.peg.2294 and 565047.3.peg.2293.
- H+ + NADPH + 3-Oxotetradecanoyl-[acyl-carrier protein] ⇌ NADP+ + (R)-3-Hydroxytetradecanoyl-[acyl-carrier protein] in the cytosol. 3-oxoacyl-[acyl-carrier-protein] reductase (n-C14:0) (EC 1.1.1.100, 2.3.1.-, 2.3.1.85), encoded by 565047.3.peg.1889 or 565047.3.peg.1663 or 565047.3.peg.365 or 565047.3.peg.1471.
- (R)-3-Hydroxytetradecanoyl-[acyl-carrier protein] → H2O + trans-Tetradec-2-enoyl-[acyl-carrier protein] in the cytosol. 3-hydroxyacyl-[acyl-carrier-protein] dehydratase (n-C14:0) (EC 2.3.1.-, 2.3.1.85, 2.3.1.86), encoded by 565047.3.peg.2557.
- H+ + trans-Tetradec-2-enoyl-[acyl-carrier protein] + NADH → Myristoyl-ACP (n-C14:0ACP) + NAD+ in the cytosol. enoyl-[acyl-carrier-protein] reductase (NADH) (n-C14:0) (EC 2.3.1.-), encoded by 565047.3.peg.996.
- H+ + Malonyl-[acyl-carrier protein] + Myristoyl-ACP (n-C14:0ACP) → acyl carrier protein + CO2 + 3-Oxohexadecanoyl-[acyl-carrier protein] in the cytosol. 3-oxoacyl-[acyl-carrier-protein] synthase (n-C16:0) (EC 2.3.1.86), encoded by 565047.3.peg.2294 and 565047.3.peg.2293.
- H+ + NADPH + 3-Oxohexadecanoyl-[acyl-carrier protein] ⇌ NADP+ + R-3-hydroxypalmitoyl-[acyl-carrier protein] in the cytosol. 3-oxoacyl-[acyl-carrier-protein] reductase (n-C16:0) (EC 1.1.1.100, 2.3.1.-, 2.3.1.85), encoded by 565047.3.peg.1889 or 565047.3.peg.1663 or 565047.3.peg.365 or 565047.3.peg.1471.
- R-3-hydroxypalmitoyl-[acyl-carrier protein] → H2O + trans-Hexadec-2-enoyl-[acyl-carrier protein] in the cytosol. 3-hydroxyacyl-[acyl-carrier-protein] dehydratase (n-C16:0) (EC 2.3.1.-, 2.3.1.85, 2.3.1.86), encoded by 565047.3.peg.2557.
- H+ + trans-Hexadec-2-enoyl-[acyl-carrier protein] + NADH → Palmitoyl-ACP (n-C16:0ACP) + NAD+ in the cytosol. enoyl-[acyl-carrier-protein] reductase (NADH) (n-C16:0) (EC 1.3.1.9), encoded by 565047.3.peg.996.
- H+ + Malonyl-[acyl-carrier protein] + Palmitoyl-ACP (n-C16:0ACP) → acyl carrier protein + CO2 + 3-Oxooctadecanoyl-[acyl-carrier protein] in the cytosol. 3-oxoacyl-[acyl-carrier-protein] synthase (n-C18:0) (EC 2.3.1.41), encoded by 565047.3.peg.2294 and 565047.3.peg.2293.
- H+ + NADPH + 3-Oxooctadecanoyl-[acyl-carrier protein] ⇌ NADP+ + (R)-3-Hydroxyoctadecanoyl-[acyl-carrier protein] in the cytosol. 3-oxoacyl-[acyl-carrier-protein] reductase (n-C18:0) (EC 1.1.1.100), encoded by 565047.3.peg.1889 or 565047.3.peg.1663 or 565047.3.peg.365 or 565047.3.peg.1471.
- (R)-3-Hydroxyoctadecanoyl-[acyl-carrier protein] → H2O + trans-octadec-2-enoyl-[acyl-carrier protein] in the cytosol. 3-hydroxyacyl-[acyl-carrier-protein] dehydratase (n-C18:0) (EC 2.3.1.-, 4.2.1.-, 4.2.1.61), encoded by 565047.3.peg.2557.
- H+ + trans-octadec-2-enoyl-[acyl-carrier protein] + NADH → NAD+ + Octadecanoyl-ACP (n-C18:0ACP) in the cytosol. enoyl-[acyl-carrier-protein] reductase (NADH) (n-C18:0) (EC 1.3.1.9), encoded by 565047.3.peg.996.
- H+ + NADPH + trans-octadec-2-enoyl-[acyl-carrier protein] → NADP+ + Octadecanoyl-ACP (n-C18:0ACP) in the cytosol. enoyl-[acyl-carrier-protein] reductase (NADPH) (n-C18:0) (EC 1.3.1.10), encoded by 565047.3.peg.1767.
- H+ + NADPH + trans-Hexadec-2-enoyl-[acyl-carrier protein] → NADP+ + Palmitoyl-ACP (n-C16:0ACP) in the cytosol. enoyl-[acyl-carrier-protein] reductase (NADPH) (n-C16:0) (EC 1.3.1.10), encoded by 565047.3.peg.1767.
- 2 H+ + NADPH + Malonyl-[acyl-carrier protein] + Myristoyl-ACP (n-C14:0ACP) → NADP+ + acyl carrier protein + R-3-hydroxypalmitoyl-[acyl-carrier protein] + CO2 in the cytosol. 3-hydroxy-palmetoyl-ACP synthesis, no gene assigned.
- H+ + NADPH + trans-Tetradec-2-enoyl-[acyl-carrier protein] → NADP+ + Myristoyl-ACP (n-C14:0ACP) in the cytosol. enoyl-[acyl-carrier-protein] reductase (NADPH) (n-C14:0) (EC 2.3.1.86), encoded by 565047.3.peg.1767.
- H+ + 12-methyl-trans-tridec-2-enoyl-ACP + NADH → 12-methyl-tridecanoyl-ACP + NAD+ in the cytosol. 12-methyl-trans-tridec-2-enoyl-ACPNAD+ oxidoreductase (A-specific), encoded by 565047.3.peg.996.
- H+ + 10-methyl-trans-undec-2-enoyl-ACP + NADH → 10-methyl-undecanoyl-ACP + NAD+ in the cytosol. 10-methyl-trans-undec-2-enoyl-ACPNAD+ oxidoreductase (A-specific), encoded by 565047.3.peg.996.
- H+ + 8-methyl-trans-non-2-enoyl-ACP + NADH → 8-methyl-nonanoyl-ACP + NAD+ in the cytosol. 8-methyl-trans-non-2-enoyl-ACPNAD+ oxidoreductase (A-specific), encoded by 565047.3.peg.996.
- H+ + 6-methyl-trans-hept-2-enoyl-ACP + NADH → 6-methyl-heptanoyl-ACP + NAD+ in the cytosol. 6-methyl-trans-hept-2-enoyl-ACPNAD+ oxidoreductase (A-specific), encoded by 565047.3.peg.996.
- H+ + 4-methyl-trans-pent-2-enoyl-ACP + NADH → 4-methyl-pentanoyl-ACP + NAD+ in the cytosol. 4-methyl-trans-pent-2-enoyl-ACPNAD+ oxidoreductase (A-specific), encoded by 565047.3.peg.996.
- H+ + Malonyl-[acyl-carrier protein] + 3-methylbutanoyl-ACP,isovaleryl-ACP → acyl carrier protein + CO2 + 5-methyl-3-oxo-hexanoyl-ACP in the cytosol. 3-methylbutanoyl-ACPmalonyl-[acyl-carrier-protein] C-acyltransferase (decarboxylating), encoded by 565047.3.peg.2294 and 565047.3.peg.2293.
- H+ + NADPH + 5-methyl-3-oxo-hexanoyl-ACP ⇌ NADP+ + 5-methyl-3-hydroxy-hexanoyl-ACP in the cytosol. 5-methyl-3-oxo-hexanoyl-ACPNADP+ oxidoreductase, encoded by 565047.3.peg.1889 or 565047.3.peg.1663 or 565047.3.peg.365 or 565047.3.peg.1471.
- 5-methyl-3-hydroxy-hexanoyl-ACP → H2O + 5-methyl-trans-hex-2-enoyl-ACP in the cytosol. 5-methyl-3-hydroxy-hexanoyl-ACP hydro-lyase, encoded by 565047.3.peg.2557.
- H+ + NADPH + 5-methyl-trans-hex-2-enoyl-ACP → NADP+ + 5-methyl-hexanoyl-ACP in the cytosol. 5mthex2eACP[c][e]:nad[c]P+ oxidoreductase (A-specific), encoded by 565047.3.peg.1767.
- H+ + Malonyl-[acyl-carrier protein] + 5-methyl-hexanoyl-ACP → acyl carrier protein + CO2 + 7-methyl-3-oxo-octanoyl-ACP in the cytosol. 5-methyl-hexanoyl-ACPmalonyl-[acyl-carrier-protein] C-acyltransferase (decarboxylating), encoded by 565047.3.peg.2294 and 565047.3.peg.2293.
- H+ + NADPH + 7-methyl-3-oxo-octanoyl-ACP ⇌ NADP+ + 7-methyl-3-hydroxy-octanoyl-ACP in the cytosol. 7-methyl-3-oxo-octanoyl-ACPNADP+ oxidoreductase, encoded by 565047.3.peg.1889 or 565047.3.peg.1663 or 565047.3.peg.365 or 565047.3.peg.1471.
- 7-methyl-3-hydroxy-octanoyl-ACP → H2O + 7-methyl-trans-oct-2-enoyl-ACP in the cytosol. 7-methyl-3-hydroxy-octanoyl-ACP hydro-lyase, encoded by 565047.3.peg.2557.
- H+ + NADPH + 7-methyl-trans-oct-2-enoyl-ACP → NADP+ + 7-methyl-octanoyl-ACP in the cytosol. 7mtoct2eACP[c][e]:nad[c]P+ oxidoreductase (A-specific), encoded by 565047.3.peg.1767.
- H+ + Malonyl-[acyl-carrier protein] + 7-methyl-octanoyl-ACP → acyl carrier protein + CO2 + 9-methyl-3-oxo-decanoyl-ACP in the cytosol. 7-methyl-octanoyl-ACPmalonyl-[acyl-carrier-protein] C-acyltransferase (decarboxylating), encoded by 565047.3.peg.2294 and 565047.3.peg.2293.
- H+ + NADPH + 9-methyl-3-oxo-decanoyl-ACP ⇌ NADP+ + 9-methyl-3-hydroxy-decanoyl-ACP in the cytosol. 9-methyl-3-oxo-decanoyl-ACPNADP+ oxidoreductase, encoded by 565047.3.peg.1889 or 565047.3.peg.1663 or 565047.3.peg.365 or 565047.3.peg.1471.
- 9-methyl-3-hydroxy-decanoyl-ACP → H2O + 9-methyl-trans-dec-2-enoyl-ACP in the cytosol. 9-methyl-3-hydroxy-decanoyl-ACP hydro-lyase, encoded by 565047.3.peg.2557.
- H+ + NADPH + 9-methyl-trans-dec-2-enoyl-ACP → NADP+ + 9-methyl-decanoyl-ACP in the cytosol. 9mtdec2eACP[c][e]:nad[c]P+ oxidoreductase (A-specific, encoded by 565047.3.peg.1767.
- H+ + Malonyl-[acyl-carrier protein] + 9-methyl-decanoyl-ACP → acyl carrier protein + CO2 + 11-methyl-3-oxo-dodecanoyl-ACP in the cytosol. 9-methyl-decanoyl-ACPmalonyl-[acyl-carrier-protein] C-acyltransferase (decarboxylating), encoded by 565047.3.peg.2294 and 565047.3.peg.2293.
- H+ + NADPH + 11-methyl-3-oxo-dodecanoyl-ACP ⇌ NADP+ + 11-methyl-3-hydroxy-dodecanoyl-ACP in the cytosol. 11-methyl-3-oxo-dodecanoyl-ACPNADP+ oxidoreductase, encoded by 565047.3.peg.1889 or 565047.3.peg.1663 or 565047.3.peg.365 or 565047.3.peg.1471.
- 11-methyl-3-hydroxy-dodecanoyl-ACP → H2O + 11-methyl-trans-dodec-2-enoyl-ACP in the cytosol. 11-methyl-3-hydroxy-dodecanoyl-ACP hydro-lyase, encoded by 565047.3.peg.2557.
- H+ + NADPH + 11-methyl-trans-dodec-2-enoyl-ACP → NADP+ + 11-methyl-dodecanoyl-ACP in the cytosol. 11mtddec2eACP[c][e]:nad[c]P+ oxidoreductase (A-specific), encoded by 565047.3.peg.1767.
- H+ + Malonyl-[acyl-carrier protein] + 11-methyl-dodecanoyl-ACP → acyl carrier protein + CO2 + 13-methyl-3-oxo-tetra-decanoyl-ACP in the cytosol. 11-methyl-dodecanoyl-ACPmalonyl-[acyl-carrier-protein] C-acyltransferase (decarboxylating), encoded by 565047.3.peg.2294 and 565047.3.peg.2293.
- H+ + NADPH + 13-methyl-3-oxo-tetra-decanoyl-ACP ⇌ NADP+ + 13-methyl-3-hydroxy-tetra-decanoyl-ACP in the cytosol. 13-methyl-3-oxo-tetra-decanoyl-ACPNADP+ oxidoreductase, encoded by 565047.3.peg.1889 or 565047.3.peg.1663 or 565047.3.peg.365 or 565047.3.peg.1471.
- 13-methyl-3-hydroxy-tetra-decanoyl-ACP → H2O + 13-methyl-trans-tetra-dec-2-enoyl-ACP in the cytosol. 13-methyl-3-hydroxy-tetra-decanoyl-ACP hydro-lyase, encoded by 565047.3.peg.2557.
- H+ + NADPH + 13-methyl-trans-tetra-dec-2-enoyl-ACP → NADP+ + 13-methyl-tetra-decanoyl-ACP in the cytosol. 13mtmrs2eACP[c][e]:nad[c]P+ oxidoreductase (A-specific), encoded by 565047.3.peg.1767.
- H+ + Malonyl-[acyl-carrier protein] + 13-methyl-tetra-decanoyl-ACP → acyl carrier protein + CO2 + 15-methyl-3-oxo-hexa-decanoyl-ACP in the cytosol. 13-methyl-tetra-decanoyl-ACPmalonyl-[acyl-carrier-protein] C-acyltransferase (decarboxylating), encoded by 565047.3.peg.2294 and 565047.3.peg.2293.
- H+ + NADPH + 15-methyl-3-oxo-hexa-decanoyl-ACP ⇌ NADP+ + 15-methyl-3-hydroxy-hexa-decanoyl-ACP in the cytosol. 15-methyl-3-oxo-hexa-decanoyl-ACPNADP+ oxidoreductase, encoded by 565047.3.peg.1889 or 565047.3.peg.1663 or 565047.3.peg.365 or 565047.3.peg.1471.
- 15-methyl-3-hydroxy-hexa-decanoyl-ACP → H2O + 15-methyl-trans-hexa-dec-2-enoyl-ACP in the cytosol. 15-methyl-3-hydroxy-hexa-decanoyl-ACP hydro-lyase, encoded by 565047.3.peg.2557.
- H+ + NADPH + 15-methyl-trans-hexa-dec-2-enoyl-ACP → NADP+ + 15-methyl-hexa-decanoyl-ACP in the cytosol. 15mtpalm2eACP[c][e]:nad[c]P+ oxidoreductase (A-specific), encoded by 565047.3.peg.1767.
- H+ + 15-methyl-trans-hexa-dec-2-enoyl-ACP + NADH → NAD+ + 15-methyl-hexa-decanoyl-ACP in the cytosol. 15-methyl-trans-hexa-dec-2-enoyl-ACPNAD+ oxidoreductase (A-specific), encoded by 565047.3.peg.996.
- H+ + 13-methyl-trans-tetra-dec-2-enoyl-ACP + NADH → 13-methyl-tetra-decanoyl-ACP + NAD+ in the cytosol. 13-methyl-trans-tetra-dec-2-enoyl-ACPNAD+ oxidoreductase (A-specific), encoded by 565047.3.peg.996.
- H+ + 11-methyl-trans-dodec-2-enoyl-ACP + NADH → 11-methyl-dodecanoyl-ACP + NAD+ in the cytosol. 11-methyl-trans-dodec-2-enoyl-ACPNAD+ oxidoreductase (A-specific), encoded by 565047.3.peg.996.
- H+ + 9-methyl-trans-dec-2-enoyl-ACP + NADH → 9-methyl-decanoyl-ACP + NAD+ in the cytosol. 9-methyl-trans-dec-2-enoyl-ACPNAD+ oxidoreductase (A-specific), encoded by 565047.3.peg.996.
- H+ + 7-methyl-trans-oct-2-enoyl-ACP + NADH → 7-methyl-octanoyl-ACP + NAD+ in the cytosol. 7-methyl-trans-oct-2-enoyl-ACPNAD+ oxidoreductase (A-specific), encoded by 565047.3.peg.996.
- H+ + 5-methyl-trans-hex-2-enoyl-ACP + NADH → 5-methyl-hexanoyl-ACP + NAD+ in the cytosol. 5-methyl-trans-hex-2-enoyl-ACPNAD+ oxidoreductase (A-specific), encoded by 565047.3.peg.996.
- H+ + 2-methylbutanoyl-ACP,2-methylbutyryl-ACP + Malonyl-[acyl-carrier protein] → acyl carrier protein + CO2 + 4-methyl-3-oxo-hexanoyl-ACP in the cytosol. 4-methyl-3-oxo-hexanoyl-ACPmalonyl-[acyl-carrier-protein] C-acyltransferase (decarboxylating), encoded by 565047.3.peg.2294 and 565047.3.peg.2293.
- H+ + NADPH + 4-methyl-3-oxo-hexanoyl-ACP ⇌ NADP+ + 4-methyl-3-hydroxy-hexanoyl-ACP in the cytosol. 4-methyl-3-oxo-hexanoyl-ACPNADP+ oxidoreductase, encoded by 565047.3.peg.1889 or 565047.3.peg.1663 or 565047.3.peg.365 or 565047.3.peg.1471.
- 4-methyl-3-hydroxy-hexanoyl-ACP → H2O + 4-methyl-trans-hex-2-enoyl-ACP in the cytosol. 4-methyl-3-hydroxy-hexanoyl-ACP hydro-lyase, encoded by 565047.3.peg.2557.
- H+ + NADPH + 4-methyl-trans-hex-2-enoyl-ACP → NADP+ + 4-methyl-hexanoyl-ACP in the cytosol. 4mthex2eACP[c][e]:nad[c]P+ oxidoreductase (A-specific), encoded by 565047.3.peg.1767.
- H+ + Malonyl-[acyl-carrier protein] + 4-methyl-hexanoyl-ACP → acyl carrier protein + CO2 + 6-methyl-3-oxo-octanoyl-ACP in the cytosol. 4-methyl-hexanoyl-ACPmalonyl-[acyl-carrier-protein] C-acyltransferase (decarboxylating), encoded by 565047.3.peg.2294 and 565047.3.peg.2293.
- H+ + NADPH + 6-methyl-3-oxo-octanoyl-ACP ⇌ NADP+ + 6-methyl-3-hydroxy-octanoyl-ACP in the cytosol. 6-methyl-3-oxo-octanoyl-ACPNADP+ oxidoreductase, encoded by 565047.3.peg.1889 or 565047.3.peg.1663 or 565047.3.peg.365 or 565047.3.peg.1471.
- 6-methyl-3-hydroxy-octanoyl-ACP → H2O + 6-methyl-trans-oct-2-enoyl-ACP in the cytosol. 6-methyl-3-hydroxy-octanoyl-ACP hydro-lyase, encoded by 565047.3.peg.2557.
- H+ + NADPH + 6-methyl-trans-oct-2-enoyl-ACP → NADP+ + 6-methyl-octanoyl-ACP in the cytosol. 6mtoct2eACP[c][e]:nad[c]P+ oxidoreductase (A-specific), encoded by 565047.3.peg.1767.
- H+ + Malonyl-[acyl-carrier protein] + 6-methyl-octanoyl-ACP → acyl carrier protein + CO2 + 8-methyl-3-oxo-decanoyl-ACP in the cytosol. 6-methyl-octanoyl-ACPmalonyl-[acyl-carrier-protein] C-acyltransferase (decarboxylating), encoded by 565047.3.peg.2294 and 565047.3.peg.2293.
- H+ + NADPH + 8-methyl-3-oxo-decanoyl-ACP ⇌ NADP+ + 8-methyl-3-hydroxy-decanoyl-ACP in the cytosol. 8-methyl-3-oxo-decanoyl-ACPNADP+ oxidoreductase, encoded by 565047.3.peg.1889 or 565047.3.peg.1663 or 565047.3.peg.365 or 565047.3.peg.1471.
- 8-methyl-3-hydroxy-decanoyl-ACP → H2O + 8-methyl-trans-dec-2-enoyl-ACP in the cytosol. 8-methyl-3-hydroxy-decanoyl-ACP hydro-lyase, encoded by 565047.3.peg.2557.
- H+ + NADPH + 8-methyl-trans-dec-2-enoyl-ACP → NADP+ + 8-methyl-decanoyl-ACP in the cytosol. 8mtdec2eACP[c][e]:nad[c]P+ oxidoreductase (A-specific), encoded by 565047.3.peg.1767.
- H+ + Malonyl-[acyl-carrier protein] + 8-methyl-decanoyl-ACP → acyl carrier protein + CO2 + 10-methyl-3-oxo-dodecanoyl-ACP in the cytosol. 8-methyl-decanoyl-ACPmalonyl-[acyl-carrier-protein] C-acyltransferase (decarboxylating), encoded by 565047.3.peg.2294 and 565047.3.peg.2293.
- H+ + NADPH + 10-methyl-3-oxo-dodecanoyl-ACP ⇌ NADP+ + 10-methyl-3-hydroxy-dodecanoyl-ACP in the cytosol. 10-methyl-3-oxo-dodecanoyl-ACPNADP+ oxidoreductase, encoded by 565047.3.peg.1889 or 565047.3.peg.1663 or 565047.3.peg.365 or 565047.3.peg.1471.
- 10-methyl-3-hydroxy-dodecanoyl-ACP → H2O + 10-methyl-trans-dodec-2-enoyl-ACP in the cytosol. 10-methyl-3-hydroxy-dodecanoyl-ACP hydro-lyase, encoded by 565047.3.peg.2557.
- H+ + NADPH + 10-methyl-trans-dodec-2-enoyl-ACP → NADP+ + 10-methyl-dodecanoyl-ACP in the cytosol. 10mtddec2eACP[c][e]:nad[c]P+ oxidoreductase (A-specific), encoded by 565047.3.peg.1767.
- H+ + Malonyl-[acyl-carrier protein] + 10-methyl-dodecanoyl-ACP → acyl carrier protein + CO2 + 12-methyl-3-oxo-tetra-decanoyl-ACP in the cytosol. 10-methyl-dodecanoyl-ACPmalonyl-[acyl-carrier-protein] C-acyltransferase (decarboxylating), encoded by 565047.3.peg.2294 and 565047.3.peg.2293.
- H+ + NADPH + 12-methyl-3-oxo-tetra-decanoyl-ACP ⇌ NADP+ + 12-methyl-3-hydroxy-tetra-decanoyl-ACP in the cytosol. 12-methyl-3-oxo-tetra-decanoyl-ACPNADP+ oxidoreductase, encoded by 565047.3.peg.1889 or 565047.3.peg.1663 or 565047.3.peg.365 or 565047.3.peg.1471.
- 12-methyl-3-hydroxy-tetra-decanoyl-ACP → H2O + 12-methyl-trans-tetra-dec-2-enoyl-ACP in the cytosol. 12-methyl-3-hydroxy-tetra-decanoyl-ACP hydro-lyase, encoded by 565047.3.peg.2557.
- H+ + NADPH + 12-methyl-trans-tetra-dec-2-enoyl-ACP → NADP+ + 12-methyl-tetra-decanoyl-ACP in the cytosol. 12mtmrs2eACP[c][e]:nad[c]P+ oxidoreductase (A-specific), encoded by 565047.3.peg.1767.
- H+ + Malonyl-[acyl-carrier protein] + 12-methyl-tetra-decanoyl-ACP → acyl carrier protein + CO2 + 14-methyl-3-oxo-hexa-decanoyl-ACP in the cytosol. 12-methyl-tetra-decanoyl-ACPmalonyl-[acyl-carrier-protein] C-acyltransferase (decarboxylating), encoded by 565047.3.peg.2294 and 565047.3.peg.2293.
- H+ + NADPH + 14-methyl-3-oxo-hexa-decanoyl-ACP ⇌ NADP+ + 14-methyl-3-hydroxy-hexa-decanoyl-ACP in the cytosol. 14-methyl-3-oxo-hexa-decanoyl-ACPNADP+ oxidoreductase, encoded by 565047.3.peg.1889 or 565047.3.peg.1663 or 565047.3.peg.365 or 565047.3.peg.1471.
- 14-methyl-3-hydroxy-hexa-decanoyl-ACP → H2O + 14-methyl-trans-hexa-dec-2-enoyl-ACP in the cytosol. 14-methyl-3-hydroxy-hexa-decanoyl-ACP hydro-lyase, encoded by 565047.3.peg.2557.
- H+ + NADPH + 14-methyl-trans-hexa-dec-2-enoyl-ACP → NADP+ + 14-methyl-hexa-decanoyl-ACP in the cytosol. 14mtpalm2eACP[c][e]:nad[c]P+ oxidoreductase (A-specific), encoded by 565047.3.peg.1767.
- H+ + 14-methyl-trans-hexa-dec-2-enoyl-ACP + NADH → NAD+ + 14-methyl-hexa-decanoyl-ACP in the cytosol. 14-methyl-trans-hexa-dec-2-enoyl-ACPNAD+ oxidoreductase (A-specific), encoded by 565047.3.peg.996.
- H+ + 12-methyl-trans-tetra-dec-2-enoyl-ACP + NADH → 12-methyl-tetra-decanoyl-ACP + NAD+ in the cytosol. 12-methyl-trans-tetra-dec-2-enoyl-ACPNAD+ oxidoreductase (A-specific), encoded by 565047.3.peg.996.
- H+ + 10-methyl-trans-dodec-2-enoyl-ACP + NADH → 10-methyl-dodecanoyl-ACP + NAD+ in the cytosol. 10-methyl-trans-dodec-2-enoyl-ACPNAD+ oxidoreductase (A-specific), encoded by 565047.3.peg.996.
- H+ + 8-methyl-trans-dec-2-enoyl-ACP + NADH → 8-methyl-decanoyl-ACP + NAD+ in the cytosol. 8-methyl-trans-dec-2-enoyl-ACPNAD+ oxidoreductase (A-specific), encoded by 565047.3.peg.996.
- H+ + 6-methyl-trans-oct-2-enoyl-ACP + NADH → 6-methyl-octanoyl-ACP + NAD+ in the cytosol. 6-methyl-trans-oct-2-enoyl-ACPNAD+ oxidoreductase (A-specific), encoded by 565047.3.peg.996.
- H+ + 4-methyl-trans-hex-2-enoyl-ACP + NADH → 4-methyl-hexanoyl-ACP + NAD+ in the cytosol. 4-methyl-trans-hex-2-enoyl-ACPNAD+ oxidoreductase (A-specific), encoded by 565047.3.peg.996.
- H+ + Malonyl-[acyl-carrier protein] + Acetyl-ACP → acyl carrier protein + CO2 + Acetoacetyl-ACP in the cytosol. beta-ketoacyl-ACP synthase (EC 2.3.1.-, 2.3.1.179, 2.3.1.180), encoded by 565047.3.peg.2294 and 565047.3.peg.2293.
- H+ + NADPH + Acetoacetyl-ACP ⇌ NADP+ + (3R)-3-Hydroxyacyl-[acyl-carrier protein] in the cytosol. 3-oxoacyl-[acyl-carrier-protein] reductase (n-C4:0) (EC 1.1.1.100), encoded by 565047.3.peg.1889 or 565047.3.peg.1663 or 565047.3.peg.365 or 565047.3.peg.1471.
- (3R)-3-Hydroxyacyl-[acyl-carrier protein] → H2O + But-2-enoyl-[acyl-carrier protein] in the cytosol. 3-hydroxyacyl-[acyl-carrier-protein] dehydratase (n-C4:0) (EC 4.2.1.58), encoded by 565047.3.peg.2557.
- H+ + But-2-enoyl-[acyl-carrier protein] + NADH → Butyryl-ACP (n-C4:0ACP) + NAD+ in the cytosol. enoyl-[acyl-carrier-protein] reductase (NADH) (n-C4:0) (EC 2.3.1.-), encoded by 565047.3.peg.996.
- H+ + Malonyl-[acyl-carrier protein] + Butyryl-ACP (n-C4:0ACP) → acyl carrier protein + CO2 + 3-Oxohexanoyl-[acyl-carrier protein] in the cytosol. 3-oxoacyl-[acyl-carrier-protein] synthase (n-C6:0) (EC 2.3.1.86), encoded by 565047.3.peg.2294 and 565047.3.peg.2293.
- H+ + NADPH + 3-Oxohexanoyl-[acyl-carrier protein] ⇌ NADP+ + (R)-3-Hydroxyhexanoyl-[acyl-carrier protein] in the cytosol. 3-oxoacyl-[acyl-carrier-protein] reductase (n-C6:0) (EC 1.1.1.100, 2.3.1.-, 2.3.1.85), encoded by 565047.3.peg.1889 or 565047.3.peg.1663 or 565047.3.peg.365 or 565047.3.peg.1471.
- (R)-3-Hydroxyhexanoyl-[acyl-carrier protein] → H2O + trans-Hex-2-enoyl-[acyl-carrier protein] in the cytosol. 3-hydroxyacyl-[acyl-carrier-protein] dehydratase (n-C6:0) (EC 2.3.1.-, 2.3.1.85, 2.3.1.86), encoded by 565047.3.peg.2557.
- H+ + trans-Hex-2-enoyl-[acyl-carrier protein] + NADH → Hexanoyl-ACP (n-C6:0ACP) + NAD+ in the cytosol. enoyl-[acyl-carrier-protein] reductase (NADH) (n-C6:0) (EC 2.3.1.-), encoded by 565047.3.peg.996.
- H+ + Malonyl-[acyl-carrier protein] + Hexanoyl-ACP (n-C6:0ACP) → acyl carrier protein + CO2 + 3-Oxooctanoyl-[acyl-carrier protein] in the cytosol. 3-oxoacyl-[acyl-carrier-protein] synthase (n-C8:0) (EC 2.3.1.86), encoded by 565047.3.peg.2294 and 565047.3.peg.2293.
- H+ + NADPH + 3-Oxooctanoyl-[acyl-carrier protein] ⇌ NADP+ + (R)-3-Hydroxyoctanoyl-[acyl-carrier protein] in the cytosol. 3-oxoacyl-[acyl-carrier-protein] reductase (n-C8:0) (EC 1.1.1.100, 2.3.1.-, 2.3.1.85), encoded by 565047.3.peg.1889 or 565047.3.peg.1663 or 565047.3.peg.365 or 565047.3.peg.1471.
- (R)-3-Hydroxyoctanoyl-[acyl-carrier protein] → H2O + trans-Oct-2-enoyl-[acyl-carrier protein] in the cytosol. 3-hydroxyacyl-[acyl-carrier-protein] dehydratase (n-C8:0) (EC 2.3.1.-, 2.3.1.85, 2.3.1.86), encoded by 565047.3.peg.2557.
- H+ + trans-Oct-2-enoyl-[acyl-carrier protein] + NADH → Octanoyl-ACP (n-C8:0ACP) + NAD+ in the cytosol. enoyl-[acyl-carrier-protein] reductase (NADH) (n-C8:0) (EC 2.3.1.-), encoded by 565047.3.peg.996.
- H+ + Malonyl-[acyl-carrier protein] + Octanoyl-ACP (n-C8:0ACP) → acyl carrier protein + CO2 + 3-Oxodecanoyl-[acyl-carrier protein] in the cytosol. 3-oxoacyl-[acyl-carrier-protein] synthase (n-C10:0) (EC 2.3.1.86), encoded by 565047.3.peg.2294 and 565047.3.peg.2293.
- H+ + NADPH + 3-Oxodecanoyl-[acyl-carrier protein] ⇌ NADP+ + (R)-3-Hydroxydecanoyl-[acyl-carrier protein] in the cytosol. 3-oxoacyl-[acyl-carrier-protein] reductase (n-C10:0) (EC 1.1.1.100, 2.3.1.-, 2.3.1.85), encoded by 565047.3.peg.1889 or 565047.3.peg.1663 or 565047.3.peg.365 or 565047.3.peg.1471.
- (R)-3-Hydroxydecanoyl-[acyl-carrier protein] → H2O + trans-Dec-2-enoyl-[acyl-carrier protein] in the cytosol. 3-hydroxyacyl-[acyl-carrier-protein] dehydratase (n-C10:0) (EC 2.3.1.-, 2.3.1.85, 2.3.1.86), encoded by 565047.3.peg.2557.
- H+ + trans-Dec-2-enoyl-[acyl-carrier protein] + NADH → Decanoyl-ACP (n-C10:0ACP) + NAD+ in the cytosol. enoyl-[acyl-carrier-protein] reductase (NADH) (n-C10:0) (EC 2.3.1.-), encoded by 565047.3.peg.996.
- H+ + Malonyl-[acyl-carrier protein] + Decanoyl-ACP (n-C10:0ACP) → acyl carrier protein + CO2 + 3-Oxododecanoyl-[acyl-carrier protein] in the cytosol. 3-oxoacyl-[acyl-carrier-protein] synthase (n-C12:0) (EC 2.3.1.86), encoded by 565047.3.peg.2294 and 565047.3.peg.2293.
- H+ + NADPH + 3-Oxododecanoyl-[acyl-carrier protein] ⇌ NADP+ + (R)-3-Hydroxydodecanoyl-[acyl-carrier protein] in the cytosol. 3-oxoacyl-[acyl-carrier-protein] reductase (n-C12:0) (EC 1.1.1.100, 2.3.1.-, 2.3.1.85), encoded by 565047.3.peg.1889 or 565047.3.peg.1663 or 565047.3.peg.365 or 565047.3.peg.1471.
- (R)-3-Hydroxydodecanoyl-[acyl-carrier protein] → H2O + trans-Dodec-2-enoyl-[acyl-carrier protein] in the cytosol. 3-hydroxyacyl-[acyl-carrier-protein] dehydratase (n-C12:0) (EC 2.3.1.-, 2.3.1.85, 2.3.1.86), encoded by 565047.3.peg.2557.
- H+ + trans-Dodec-2-enoyl-[acyl-carrier protein] + NADH → Dodecanoyl-ACP (n-C12:0ACP) + NAD+ in the cytosol. enoyl-[acyl-carrier-protein] reductase (NADH) (n-C12:0) (EC 2.3.1.-), encoded by 565047.3.peg.996.
- H+ + NADPH + trans-Dodec-2-enoyl-[acyl-carrier protein] → NADP+ + Dodecanoyl-ACP (n-C12:0ACP) in the cytosol. enoyl-[acyl-carrier-protein] reductase (NADPH) (n-C12:0) (EC 2.3.1.86), encoded by 565047.3.peg.1767.
- H+ + NADPH + trans-Dec-2-enoyl-[acyl-carrier protein] → NADP+ + Decanoyl-ACP (n-C10:0ACP) in the cytosol. enoyl-[acyl-carrier-protein] reductase (NADPH) (n-C10:0) (EC 2.3.1.86), encoded by 565047.3.peg.1767.
- H+ + NADPH + trans-Oct-2-enoyl-[acyl-carrier protein] → NADP+ + Octanoyl-ACP (n-C8:0ACP) in the cytosol. enoyl-[acyl-carrier-protein] reductase (NADPH) (n-C8:0) (EC 2.3.1.86), encoded by 565047.3.peg.1767.
- H+ + NADPH + trans-Hex-2-enoyl-[acyl-carrier protein] → NADP+ + Hexanoyl-ACP (n-C6:0ACP) in the cytosol. enoyl-[acyl-carrier-protein] reductase (NADPH) (n-C6:0) (EC 2.3.1.86), encoded by 565047.3.peg.1767.
- H+ + NADPH + But-2-enoyl-[acyl-carrier protein] → NADP+ + Butyryl-ACP (n-C4:0ACP) in the cytosol. enoyl-[acyl-carrier-protein] reductase (NADPH) (n-C4:0) (EC 2.3.1.86), encoded by 565047.3.peg.1767.

Genes: 565047.3.peg.2557, 565047.3.peg.1889, 565047.3.peg.1663, 565047.3.peg.365, 565047.3.peg.1471, 565047.3.peg.2294, 565047.3.peg.2293, 565047.3.peg.996, 565047.3.peg.1767

Subsystem: Fatty acid synthesis